# Mismatch repair - Neisseria meningitidis FAM18 (serogroup C)
KEGG pathway nmc03430
Organism: Neisseria meningitidis FAM18 (serogroup C) (Prokaryotes > Bacteria > Betaproteobacteria > Neisseria)
The steps and any description are KEGG's general ones. This genome's genes are matched to them by orthology.
Class: Genetic Information Processing > Replication and repair

DNA mismatch repair (MMR) is a highly conserved biological pathway that plays a key role in maintaining genomic stability. MMR corrects DNA mismatches generated during DNA replication, thereby preventing mutations from becoming permanent in dividing cells. MMR also suppresses homologous recombination and was recently shown to play a role in DNA damage signaling. Defects in MMR are associated with genome-wide instability, predisposition to certain types of cancer including HNPCC, resistance to certain chemotherapeutic agents, and abnormalities in meiosis and sterility in mammalian systems. The Escherichia coli MMR pathway has been extensively studied and is well characterized. In E. coli, the mismatch-activated MutS-MutL-ATP complex licenses MutH to incise the nearest unmethylated GATC sequence. UvrD and an exonuclease generate a gap. This gap is filled by pol III and DNA ligase. The GATC sites are then methylated by Dam. Several human MMR proteins have been identified based on their homology to E. coli MMR proteins. These include human homologs of MutS and MutL. Although E. coli MutS and MutL proteins are homodimers, human MutS and MutL homologs are heterodimers. The role of hemimethylated dGATC sites as a signal for strand discrimination is not conserved from E. coli to human. Human MMR is presumed to be nick-directed in vivo, and is thought to discriminate daughter and template strands using a strand-specific nick.

Genes:
ligA (NMC0614): putative DNA ligase [K01972; EC 6.5.1.2]
dnaE (NMC0389): putative DNA polymerase III, alpha subunit [K02337; EC 2.7.7.7]
dnaN (NMC0321): putative DNA polymerase III, beta subunit [K02338; EC 2.7.7.7]
holC (NMC1488): DNA polymerase III chi subunit [K02339; EC 2.7.7.7]
holA (NMC0658): putative DNA polymerase III, delta subunit [K02340; EC 2.7.7.7]
holB (NMC0722): putative DNA polymerase III, delta' subunit [K02341; EC 2.7.7.7]
NMC1391: putative DNA polymerase III subunit [K02342; EC 2.7.7.7]
dnaQ (NMC1443): DNA polymerase III, epsilon chain [K02342; EC 2.7.7.7]
dnaZX (NMC1379): DNA polymerase III tau and gamma chains [K02343; EC 2.7.7.7]
ssb (NMC1398): single-stranded binding protein [K03111]
mutS (NMC2138): DNA mismatch repair protein MutS [K03555]
mutL (NMC1378): DNA mismatch repair protein MutL [K03572]
xseA (NMC1298): exonuclease VII large subunit [K03601; EC 3.1.11.6]
xseB (NMC0256): exodeoxyribonuclease small subunit [K03602; EC 3.1.11.6]
uvrD (NMC0230): DNA helicase II [K03657; EC 5.6.2.4]
NMC0327: putative DNA adenine methylase [K06223; EC 2.1.1.72]
recJ (NMC0780): single-stranded-DNA-specific exonuclease [K07462; EC 3.1.-.-]
